One subsystem of AGORA2 Escherichia coli KTE58, a genome-scale metabolic model of Escherichia coli KTE58, version 2.01: 15 reactions and 27 genes.

1. Erythrose 4-phosphate dehydrogenase, EC 1.2.1.72
   D-Erythrose 4-phosphate + Water + Nicotinamide adenine dinucleotide ⇌ 4-Phospho-D-erythronate + 2 proton + Nicotinamide adenine dinucleotide - reduced  (cytosol)
   Genes: (A1SO_RS14195 or A1SO_RS12685) or (A1SO_RS06750 or WP_000218482.1)
   MetaNetX MNXR1822

2. Erythronate 4-phosphate (4per) dehydrogenase, EC 1.1.1.290
   4-Phospho-D-erythronate + Nicotinamide adenine dinucleotide ⇌ proton + Nicotinamide adenine dinucleotide - reduced + 2-Oxo-3-hydroxy-4-phosphobutanoate  (cytosol)
   Genes: 1182665.3.1708_4.peg or 1182665.3.3135_3.peg or 1182665.3.3652_4.peg or 1182665.3.4393_4.peg
   MetaNetX MNXR4160

3. O-Phospho-4-hydroxy-L-threonine:2-oxoglutarate aminotransferase, EC 2.6.1.52
   L-glutamate + 2-Oxo-3-hydroxy-4-phosphobutanoate ⇌ 2-Oxoglutarate + O-Phospho-4-hydroxy-L-threonine  (cytosol)
   Genes: 1182665.3.1601.peg
   MetaNetX MNXR32039

4. 4-Hydroxy-L-threonine synthase, EC 4.2.3.1
   Water + O-Phospho-4-hydroxy-L-threonine → 4-Hydroxy-L-threonine + hydrogenphosphate  (cytosol)
   Genes: A1SO_RS20970 or WP_000781042.1
   MetaNetX MNXR239

5. NAD-dependent threonine 4-phosphate dehydrogenase, EC 1.1.1.262
   Nicotinamide adenine dinucleotide + O-Phospho-4-hydroxy-L-threonine ⇌ 2-Amino-3-oxo-4-phosphonooxybutyrate + proton + Nicotinamide adenine dinucleotide - reduced  (cytosol)
   Genes: 1182665.3.766_6.peg
   MetaNetX MNXR85368

6. 4-hydroxythreonine-4-phosphate dehydrogenase, EC 1.1.1.262
   2-Amino-3-oxo-4-phosphonooxybutyrate + proton → 3-Amino-2-oxopropyl phosphate + Carbon dioxide  (cytosol)
   Genes: WP_001059575.1 or A1SO_RS20735 or WP_000241229.1 or A1SO_RS17970
   MetaNetX MNXR85587

7. pyridoxine 5-phosphate synthase, EC 2.6.99.2
   3-Amino-2-oxopropyl phosphate + 1-deoxy-D-xylulose 5-phosphate → 2 Water + proton + Pyridoxine 5-phosphate + hydrogenphosphate  (cytosol)
   Genes: 1182665.3.3342.peg
   MetaNetX MNXR8716

8. Pyridoxine 5-Phosphate Oxidase, EC 1.4.3.5
   O2 + Pyridoxine 5-phosphate → Hydrogen peroxide + Pyridoxal 5-phosphate  (cytosol)
   Genes: 1182665.3.2355.peg
   MetaNetX MNXR4138

9. Pyridoxal 5-Phosphate Phosphatase, EC 3.1.3.74
   Water + Pyridoxal 5-phosphate → hydrogenphosphate + Pyridoxal  (cytosol)
   Genes: 1182665.3.1425_16.peg
   Rhea 20536; KEGG R00173; MetaNetX MNXR103368

10. Pyridoxal Kinase, EC 2.7.1.35
   ATP + Pyridoxal → ADP + proton + Pyridoxal 5-phosphate  (cytosol)
   Genes: 1182665.3.2353_11.peg or 1182665.3.3213_11.peg
   Rhea 10227; KEGG R00174; MetaNetX MNXR103361

11. pyridoxine 5-phosphate oxidase (anaerboic, EC 1.4.3.5
   Nicotinamide adenine dinucleotide + Pyridoxine 5-phosphate → proton + Nicotinamide adenine dinucleotide - reduced + Pyridoxal 5-phosphate  (cytosol)

12. 4-(phosphonooxy)threonine:NAD oxidoreductase
   Nicotinamide adenine dinucleotide + O-Phospho-4-hydroxy-L-threonine ⇌ 3-Amino-2-oxopropyl phosphate + Carbon dioxide + Nicotinamide adenine dinucleotide - reduced  (cytosol)
   Genes: WP_001059575.1 or A1SO_RS20735 or A1SO_RS17970 or WP_000241229.1

13. Pyridoxamine Kinase, EC 2.7.1.35
   ATP + Pyridoxamine → ADP + proton + Pyridoxamine 5-phosphate  (cytosol)
   Genes: (WP_001296097.1 or A1SO_RS09295 or A1SO_RS13370) or (A1SO_RS20975 or WP_000241660.1)
   Rhea 25107; KEGG R02493; MetaNetX MNXR103357

14. Pyridoxamine 5-Phosphate Oxidase, EC 1.4.3.5
   Water + O2 + Pyridoxamine 5-phosphate → Hydrogen peroxide + Ammonium + Pyridoxal 5-phosphate  (cytosol)
   Genes: A1SO_RS13360
   MetaNetX MNXR84084

15. Pyridoxine Kinase, EC 2.7.1.35
   ATP + Pyridoxine → ADP + proton + Pyridoxine 5-phosphate  (cytosol)
   Genes: (A1SO_RS13370 or A1SO_RS09295 or WP_001296097.1) or (A1SO_RS20975 or WP_000241660.1)
   Rhea 25111; KEGG R01909; MetaNetX MNXR103362

Subsystem: Vitamin B6 metabolism